One subsystem of B_thetaiotaomicron (behzadk/ParaGEM), a genome-scale metabolic model of an organism or community that the file does not name: 5 reactions and 3 genes.
The model file names no subsystems; reactions are grouped by the subsystem or pathway that their identifiers have in BiGG, VMH, KEGG or MetaCyc, so a group may be only a fragment of its pathway.

1. 4 hydroxyphenylacetate 3 monooxygenase nadh, EC 1.14.14.9
   H+ + Nicotinamide adenine dinucleotide - reduced + O2 + 4-Hydroxyphenylacetate → H2O + Nicotinamide adenine dinucleotide + 3-4-Dihydroxyphenylacetate  (cytosol)
   Genes: AAO75897_1

2. 3 4 dihydroxyphenylacetate 2 3 dioxygenase, EC 1.13.11.15
   O2 + 3-4-Dihydroxyphenylacetate → H+ + 2-Hydroxy-5-carboxymethylmuconate-Semialdehyde  (cytosol)
   Genes: AAO76213_1

3. 5 carboxy 2 oxohept 3 enedioate decarboxylation
   H+ + 5-Carboxy-2-oxohept-3-enedioate → CO2 + 2-Hydroxyhepta-2-4-dienedioate  (cytosol)
   Genes: AAO78988_1

4. 2hh24dd hydratase
   H2O + 2-Hydroxyhepta-2-4-dienedioate → 4-Hydroxy-2-ketopimelate  (cytosol)

5. 4h2kpi Lyase, EC 4.1.2.52
   4-Hydroxy-2-ketopimelate → Pyruvate + Succinic semialdehyde  (cytosol)

Genes: AAO76213_1, AAO75897_1, AAO78988_1

Subsystem: 4 hydroxyphenylacetate catabolism